One subsystem of AGORA2 Salmonella enterica subsp enterica serovar Newport str CVM 19443, a genome-scale metabolic model of Salmonella enterica subsp enterica serovar Newport str CVM 19443, version 2.01: 12 reactions and 13 genes.

1. D-2,3-Dikety 4-deoxy-epi-inisitol dehydratase, EC 3.7.1.22
   D-2,3-Diketo 4-deoxy-epi-inositol + Water → 5-Deoxy glucuronic acid + proton  (cytosol)
   Genes: SEEN443_RS33815

2. 1-Phosphatidyl-1D-Myo-Inositol-3, 4-Bisphosphate 4-Phosphohydrolase, EC 3.1.3.66
   Water + 1-phosphatidyl-1D-myo-inositol 3,4-bisphosphate(5-) → 1-phosphatidyl-1D-myo-inositol 3-phosphate(3-) + hydrogenphosphate  (cytosol)
   Genes: SEEN443_RS28525

3. Phosphatidylinositol-3, 4, 5-Trisphosphate 3-Phosphatase, EC 3.1.3.67
   Water + 1-phosphatidyl-1D-myo-inositol 3,4-bisphosphate(5-) → 1-phosphatidyl-1D-myo-inositol 4-phosphate(3-) + hydrogenphosphate  (cytosol)
   Genes: WP_000106854.1

4. ATP:1-phosphatidyl-1D-myo-inositol-4-phosphate 5-phosphotransferase
   ATP + 1-phosphatidyl-1D-myo-inositol 4-phosphate(3-) ⇌ ADP + proton + phosphatidylinositol 4,5-bisphosphate  (cytosol)
   Genes: WP_000818621.1 or WP_000983569.1

5. Phosphatidylinositol-3,4,5-trisphosphate 3-phosphohydrolase
   Water + 1-phosphatidyl-1D-myo-inositol 3,4,5-trisphosphate(7-) ⇌ phosphatidylinositol 4,5-bisphosphate + hydrogenphosphate  (cytosol)
   Genes: WP_000948794.1

6. Inositol-1, 3-Bisphosphate 3-Phosphatase, EC 3.1.3.64
   Water + 1D-myo-Inositol 1,3-bisphosphate → 1D-myo-inositol 1-phosphate(2-) + hydrogenphosphate  (cytosol)
   Genes: WP_000106854.1

7. Myo-Inositol 1-Phosphatase, EC 3.1.3.25
   Water + 1D-myo-inositol 1-phosphate(2-) → myo-inositol + hydrogenphosphate  (cytosol)
   Genes: SEEN443_RS29910

8. Inositol-1, 4, 5-Trisphosphate 3-Kinase
   ATP + 1D-myo-inositol 1,4,5-trisphosphate(6-) → ADP + proton + 1D-myo-inositol 1,3,4,5-tetrakisphosphate(8-)  (cytosol)
   Genes: SEEN443_RS40530 or WP_000561677.1

9. Inositol-3, 4-Bisphosphate 4-Phosphatase, EC 3.1.3.66
   Water + 1D-myo-Inositol 3,4-bisphosphate → 1D-myo-inositol 3-phosphate(2-) + hydrogenphosphate  (cytosol)
   Genes: SEEN443_RS28525

10. Myo-Inositol 3-Phosphatase, EC 3.1.3.25
   Water + 1D-myo-inositol 3-phosphate(2-) → myo-inositol + hydrogenphosphate  (cytosol)
   Genes: SEEN443_RS29910

11. Myo-Inositol 4-Phosphatase, EC 3.1.3.25
   Water + 1D-myo-inositol 4-phosphate(2-) → myo-inositol + hydrogenphosphate  (cytosol)
   Genes: SEEN443_RS29910

12. myo-Inositol-hexakisphosphate 6-phosphohydrolase
   Water + myo-inositol hexakisphosphate(12-) ⇌ myo-inositol 1,3,4,5,6-pentakisphosphate(10-) + hydrogenphosphate  (cytosol)
   Genes: WP_001132983.1 or SEEN443_RS47705 or SEEN443_RS29270 or SEEN443_RS32990

Genes: SEEN443_RS33815, SEEN443_RS28525, WP_000106854.1, SEEN443_RS40530, WP_000561677.1, SEEN443_RS29910, WP_001132983.1, SEEN443_RS47705, SEEN443_RS29270, SEEN443_RS32990, WP_000948794.1, WP_000818621.1, WP_000983569.1

Subsystem: Inositol phosphate metabolism